Histidine metabolism in Leisingera methylohalidivorans DSM 14336
Subsystem of KBase model GCF_000511355.1, a genome-scale metabolic model of Leisingera methylohalidivorans DSM 14336. It holds 16 reactions and 33 genes.
The model file names no subsystems; reactions are grouped by the subsystem or pathway that their identifiers have in BiGG, VMH, KEGG or MetaCyc, so a group may be only a fragment of its pathway.

1. 5-Amino-2-oxopentanoate:2-oxoglutarate aminotransferase (rxn02320_c0), EC 2.6.1.9
   2-Oxoglutarate + L-histidinol-phosphate <=> L-Glutamate + imidazole acetol-phosphate  (cytosol)
   Genes: METH_RS04485 and METH_RS05225

2. N-Formyl-L-glutamate amidohydrolase (rxn00375_c0), EC 3.5.1.68
   H2O + N-Formyl-L-glutamate <=> L-Glutamate + Formate  (cytosol)
   Genes: METH_RS20725 and METH_RS00280

3. 1-(5-phospho-D-ribosyl)-ATP:diphosphate phospho-alpha-D-ribosyl-transferase (rxn00789_c0), EC 2.4.2.17
   ATP + PRPP => PPi + H+ + Phosphoribosyl-ATP  (cytosol)
   Genes: METH_RS03905 or METH_RS03900

4. Phosphoribosyl-ATP pyrophosphohydrolase (rxn02834_c0), EC 3.6.1.31
   H2O + Phosphoribosyl-ATP => PPi + 2 H+ + Phosphoribosyl-AMP  (cytosol)
   Genes: METH_RS09675 and METH_RS12130

5. 1-(5-phospho-D-ribosyl)-AMP 1,6-hydrolase (rxn02835_c0), EC 3.5.4.19
   H2O + Phosphoribosyl-AMP <=> phosphoribosylformiminoaicar-phosphate  (cytosol)
   Genes: METH_RS09675 and METH_RS12130

6. N-(5'-Phospho-D-ribosylformimino)-5-amino-1- (5''-phospho-D-ribosyl)-4-imidazolecarboxamide ketol-isomerase (rxn03175_c0), EC 5.3.1.16
   H+ + phosphoribosylformiminoaicar-phosphate <=> phosphoribulosylformimino-AICAR-phosphate  (cytosol)
   Genes: METH_RS12105

7. Imidazole-glycerol-3-phosphate synthase (rxn03135_c0), EC 2.4.2.-, 4.1.3.-, 4.3.2.10
   L-Glutamine + phosphoribulosylformimino-AICAR-phosphate => L-Glutamate + 2 H+ + D-erythro-imidazol-glycerol-phosphate + AICAR  (cytosol)
   Genes: METH_RS12080 and METH_RS12125

8. D-erythro-1-(Imidazol-4-yl)glycerol 3-phosphate hydro-lyase (rxn02473_c0), EC 4.2.1.19
   D-erythro-imidazol-glycerol-phosphate => H2O + imidazole acetol-phosphate  (cytosol)
   Genes: METH_RS12075

9. L-Histidinol-phosphate phosphohydrolase (rxn02160_c0), EC 3.1.3.15
   H2O + L-histidinol-phosphate => Phosphate + L-Histidinol  (cytosol)
   Genes: METH_RS05720 and METH_RS16680

10. L-Histidinol:NAD+ oxidoreductase (rxn02159_c0), EC 1.1.1.23
   NAD + L-Histidinol <=> NADH + H+ + L-Histidinal  (cytosol)
   Genes: METH_RS17455

11. L-Histidinal:NAD+ oxidoreductase (rxn00863_c0), EC 1.1.1.23
   H2O + NAD + L-Histidinal => NADH + 2 H+ + L-Histidine  (cytosol)
   Genes: METH_RS17455

12. L-histidine ammonia-lyase (urocanate-forming) (rxn00867_c0), EC 4.3.1.3
   L-Histidine => NH3 + Urocanate  (cytosol)
   Genes: METH_RS20720

13. 4,5-Dihydro-4-oxo-5-imidazolepropanoate hydro-lyase (rxn02085_c0), EC 4.2.1.49
   H+ + 4-Imidazolone-5-propanoate <=> H2O + Urocanate  (cytosol)
   Genes: METH_RS20730

14. 4-imidazolone-5-propanoate amidohydrolase (rxn01642_c0), EC 3.5.2.7
   H2O + H+ + 4-Imidazolone-5-propanoate => N-Formimino-L-glutamate  (cytosol)
   Genes: METH_RS20715

15. N-Formimino-L-glutamate iminohydrolase (rxn01640_c0), EC 3.5.3.13
   H2O + N-Formimino-L-glutamate <=> NH3 + N-Formyl-L-glutamate  (cytosol)
   Genes: METH_RS20030

16. Imidazole acetaldehyde:NAD+ oxidoreductase (rxn02853_c0), EC 1.2.1.3
   H2O + NAD + Imidazole acetaldehyde => NADH + 2 H+ + 4-Imidazoleacetate  (cytosol)
   Genes: METH_RS20555 and METH_RS03620 and METH_RS03535 and METH_RS20790 and METH_RS18150 and METH_RS04350 and METH_RS20665 and METH_RS20810 and METH_RS00135 and METH_RS21340 and METH_RS20635 and METH_RS00090 and METH_RS03725 and METH_RS15005